Pathway: Microbial metabolism in diverse environments - Bifidobacterium longum subsp. longum F8
KEGG pathway blg01120
Organism: Bifidobacterium longum subsp. longum F8 (Prokaryotes > Bacteria > Actinomycetota > Bifidobacterium)
The steps and any description are KEGG's general ones. This genome's genes are matched to them by orthology.
Class: Pathway map

[Pentose phosphate pathway (Pentose phosphate cycle) (module M00004, complete in this genome)]
Step 1: beta-D-Glucose 6-phosphate <=> D-Glucono-1,5-lactone 6-phosphate. beta-D-Glucose 6-phosphate + NADP+ <=> D-Glucono-1,5-lactone 6-phosphate + NADPH + H+ (R02736, EC 1.1.1.363, 1.1.1.49). Catalysed by glucose-6-phosphate 1-dehydrogenase: BIL_17580. Alternatively: beta-D-Glucose 6-phosphate + NAD+ <=> D-Glucono-1,5-lactone 6-phosphate + NADH + H+ (R10907, EC 1.1.1.363). Catalysed by glucose-6-phosphate 1-dehydrogenase: BIL_17580.
Step 2: D-Glucono-1,5-lactone 6-phosphate <=> 6-Phospho-D-gluconate. D-Glucono-1,5-lactone 6-phosphate + H2O <=> 6-Phospho-D-gluconate (R02035, EC 3.1.1.31). Catalysed by 6-phosphogluconolactonase: BIL_17600.
Step 3: 6-Phospho-D-gluconate <=> D-Ribulose 5-phosphate. 6-Phospho-D-gluconate + NADP+ <=> D-Ribulose 5-phosphate + CO2 + NADPH + H+ (R01528, EC 1.1.1.44). Catalysed by 6-phosphogluconate dehydrogenase: BIL_17610. Alternatively: 6-Phospho-D-gluconate + NAD+ <=> D-Ribulose 5-phosphate + CO2 + NADH + H+ (R10221, EC 1.1.1.343). Catalysed by 6-phosphogluconate dehydrogenase: BIL_17610.
Step 4: D-Ribulose 5-phosphate <=> D-Xylulose 5-phosphate (R01529, EC 5.1.3.1). Catalysed by ribulose-phosphate 3-epimerase: BIL_09730.
Step 5: From the product of step 3: D-Ribulose 5-phosphate <=> D-Ribose 5-phosphate. D-Ribose 5-phosphate <=> D-Ribulose 5-phosphate (R01056, EC 5.3.1.6). Catalysed by ribose 5-phosphate isomerase A: BIL_03930.
Step 6: D-Ribose 5-phosphate + D-Xylulose 5-phosphate <=> Sedoheptulose 7-phosphate + D-Glyceraldehyde 3-phosphate. Sedoheptulose 7-phosphate + D-Glyceraldehyde 3-phosphate <=> D-Ribose 5-phosphate + D-Xylulose 5-phosphate (R01641, EC 2.2.1.1). Catalysed by transketolase: BIL_09360.
Step 7: Sedoheptulose 7-phosphate + D-Glyceraldehyde 3-phosphate <=> D-Erythrose 4-phosphate + D-Fructose 6-phosphate (R08575, EC 2.2.1.2). Catalysed by transaldolase: BIL_09350.
Step 8: D-Erythrose 4-phosphate + D-Xylulose 5-phosphate <=> D-Fructose 6-phosphate + D-Glyceraldehyde 3-phosphate. D-Fructose 6-phosphate + D-Glyceraldehyde 3-phosphate <=> D-Erythrose 4-phosphate + D-Xylulose 5-phosphate (R01067, EC 2.2.1.1). Catalysed by transketolase: BIL_09360.
Step 9: D-Fructose 6-phosphate <=> alpha-D-Glucose 6-phosphate. alpha-D-Glucose 6-phosphate <=> D-Fructose 6-phosphate (R13199, EC 5.3.1.9). Catalysed by glucose-6-phosphate isomerase: BIL_15370.
Step 10: alpha-D-Glucose 6-phosphate <=> beta-D-Glucose 6-phosphate (R02739, EC 5.3.1.9). Catalysed by glucose-6-phosphate isomerase: BIL_15370.

[Reductive pentose phosphate cycle (Calvin cycle) (module M00165, partly present)]
Step 1: CO2 + D-Ribulose 1,5-bisphosphate <=> 3-Phospho-D-glycerate. Reaction R00024. No gene is listed for this step.
Step 2: 3-Phospho-D-glycerate <=> 3-Phospho-D-glyceroyl phosphate. ATP + 3-Phospho-D-glycerate <=> ADP + 3-Phospho-D-glyceroyl phosphate (R01512, EC 2.7.2.3). Catalysed by phosphoglycerate kinase: BIL_09270.
Step 3: 3-Phospho-D-glyceroyl phosphate <=> D-Glyceraldehyde 3-phosphate. D-Glyceraldehyde 3-phosphate + Orthophosphate + NAD+ <=> 3-Phospho-D-glyceroyl phosphate + NADH + H+ (R01061, EC 1.2.1.12). Catalysed by glyceraldehyde 3-phosphate dehydrogenase (phosphorylating): BIL_07290.
Step 4: D-Glyceraldehyde 3-phosphate <=> Glycerone phosphate (R01015, EC 5.3.1.1). Catalysed by triosephosphate isomerase (TIM): BIL_09280.
Step 5: D-Glyceraldehyde 3-phosphate + Glycerone phosphate <=> D-Fructose 1,6-bisphosphate. D-Fructose 1,6-bisphosphate <=> Glycerone phosphate + D-Glyceraldehyde 3-phosphate (R01068, EC 4.1.2.13). Catalysed by fructose-bisphosphate aldolase, class II: BIL_18580.
Step 6: D-Fructose 1,6-bisphosphate <=> D-Fructose 6-phosphate. Reaction R00762. No gene is listed for this step.
Step 7: D-Fructose 6-phosphate + D-Glyceraldehyde 3-phosphate <=> D-Erythrose 4-phosphate + D-Xylulose 5-phosphate. Reaction R01067 (BIL_09360), as in step 8 of module M00004.
Step 8: D-Erythrose 4-phosphate + Glycerone phosphate <=> Sedoheptulose 1,7-bisphosphate. Sedoheptulose 1,7-bisphosphate <=> Glycerone phosphate + D-Erythrose 4-phosphate (R01829, EC 4.1.2.13). Catalysed by fructose-bisphosphate aldolase, class II: BIL_18580.
Step 9: From the product of step 7: D-Erythrose 4-phosphate + D-Fructose 6-phosphate <=> Sedoheptulose 7-phosphate + D-Glyceraldehyde 3-phosphate. Reaction R08575 (BIL_09350), as in step 7 of module M00004.
Step 10: From the product of step 8: Sedoheptulose 1,7-bisphosphate <=> Sedoheptulose 7-phosphate. Reaction R01845. No gene is listed for this step.
Step 11: Sedoheptulose 7-phosphate + D-Glyceraldehyde 3-phosphate <=> D-Ribose 5-phosphate + D-Xylulose 5-phosphate. Reaction R01641 (BIL_09360), as in step 6 of module M00004.
Step 12: D-Ribose 5-phosphate <=> D-Ribulose 5-phosphate. Reaction R01056 (BIL_03930), as in step 5 of module M00004.
Step 13: From the product of step 11: D-Xylulose 5-phosphate <=> D-Ribulose 5-phosphate. Reaction R01529 (BIL_09730), as in step 4 of module M00004.
Step 14: D-Ribulose 5-phosphate <=> D-Ribulose 1,5-bisphosphate. Reaction R01523. No gene is listed for this step.

[Further reactions]
Acetyl-CoA <=> Malonyl-CoA. ATP + Acetyl-CoA + HCO3- <=> ADP + Orthophosphate + Malonyl-CoA (R00742, EC 6.4.1.2). Catalysed by acetyl-CoA/propionyl-CoA/long-chain acyl-CoA carboxylase, biotin carboxylase, biotin carboxyl carrier protein: BIL_04900.
Propanoyl-CoA <=> (S)-Methylmalonyl-CoA. ATP + Propanoyl-CoA + HCO3- <=> ADP + Orthophosphate + (S)-Methylmalonyl-CoA (R01859, EC 6.4.1.3). Catalysed by propionyl-CoA carboxylase beta subunit: BIL_04890; acetyl-CoA/propionyl-CoA/long-chain acyl-CoA carboxylase, biotin carboxylase, biotin carboxyl carrier protein: BIL_04900.
Succinate <=> Fumarate. Quinone + Succinate <=> Hydroquinone + Fumarate (R02164, EC 1.3.5.1). Catalysed by succinate dehydrogenase flavoprotein subunit: BIL_11660; succinate dehydrogenase iron-sulfur subunit: BIL_11670.
Phosphoenolpyruvate <=> Oxaloacetate. Orthophosphate + Oxaloacetate <=> H2O + Phosphoenolpyruvate + CO2 (R00345, EC 4.1.1.31). Catalysed by phosphoenolpyruvate carboxylase: BIL_19140.
Succinate <=> Succinyl-CoA. ATP + Succinate + CoA <=> ADP + Orthophosphate + Succinyl-CoA (R00405, EC 6.2.1.5). Catalysed by succinyl-CoA synthetase alpha subunit: BIL_09510; succinyl-CoA synthetase beta subunit: BIL_09500.
2-Oxoglutarate <=> Isocitrate. Isocitrate + NADP+ <=> 2-Oxoglutarate + CO2 + NADPH + H+ (R00267, EC 1.1.1.42). Catalysed by isocitrate dehydrogenase: BIL_08930.
Isocitrate <=> cis-Aconitate. Isocitrate <=> cis-Aconitate + H2O (R01900, EC 4.2.1.3). Catalysed by aconitate hydratase A / 2-methylisocitrate dehydratase: BIL_07620.
cis-Aconitate <=> Citrate. Citrate <=> cis-Aconitate + H2O (R01325, EC 4.2.1.3). Catalysed by aconitate hydratase A / 2-methylisocitrate dehydratase: BIL_07620.
Oxaloacetate + Acetyl-CoA <=> Citrate. Citrate + CoA <=> Acetyl-CoA + H2O + Oxaloacetate (R00351, EC 2.3.3.1). Catalysed by citrate synthase: BIL_02480.
Isocitrate <=> Oxalosuccinate. Isocitrate + NADP+ <=> Oxalosuccinate + NADPH + H+ (R01899, EC 1.1.1.42). Catalysed by isocitrate dehydrogenase: BIL_08930.
Oxalosuccinate <=> 2-Oxoglutarate. Oxalosuccinate <=> 2-Oxoglutarate + CO2 (R00268, EC 1.1.1.42). Catalysed by isocitrate dehydrogenase: BIL_08930.
2-Oxoglutarate <=> L-Glutamate. L-Glutamate + NADP+ + H2O <=> 2-Oxoglutarate + Ammonia + NADPH + H+ (R00248, EC 1.4.1.13, 1.4.1.4). Catalysed by glutamate dehydrogenase (NADP+): BIL_19450; glutamate synthase (NADPH) small chain: BIL_10500.
Glycine <=> L-Serine. 5,10-Methylenetetrahydrofolate + Glycine + H2O <=> Tetrahydrofolate + L-Serine (R00945, EC 2.1.2.1). Catalysed by glycine hydroxymethyltransferase: BIL_12610.
D-Glycerate <=> 2-Phospho-D-glycerate. D-Glycerate + ATP <=> 2-Phospho-D-glycerate + ADP (R08572, EC 2.7.1.165). Catalysed by glycerate 2-kinase: BIL_10630.
Acetate <=> Acetyl phosphate. ATP + Acetate <=> ADP + Acetyl phosphate (R00315, EC 2.7.2.1). Catalysed by acetate kinase: BIL_11990.
Formate + Tetrahydrofolate <=> 10-Formyltetrahydrofolate. Tetrahydrofolate + Formate + ATP <=> ADP + Orthophosphate + 10-Formyltetrahydrofolate (R00943, EC 6.3.4.3). Catalysed by formate--tetrahydrofolate ligase: BIL_17870.
10-Formyltetrahydrofolate <=> 5,10-Methenyltetrahydrofolate. 5,10-Methenyltetrahydrofolate + H2O <=> 10-Formyltetrahydrofolate + H+ (R01655, EC 3.5.4.9). Catalysed by methylenetetrahydrofolate dehydrogenase (NADP+) / methenyltetrahydrofolate cyclohydrolase: BIL_12220.
5,10-Methenyltetrahydrofolate <=> 5,10-Methylenetetrahydrofolate. 5,10-Methylenetetrahydrofolate + NADP+ <=> 5,10-Methenyltetrahydrofolate + NADPH (R01220, EC 1.5.1.5). Catalysed by methylenetetrahydrofolate dehydrogenase (NADP+) / methenyltetrahydrofolate cyclohydrolase: BIL_12220.
5,10-Methylenetetrahydrofolate <=> 5-Methyltetrahydrofolate. 5-Methyltetrahydrofolate + NAD+ <=> 5,10-Methylenetetrahydrofolate + NADH + H+ (R07168, EC 1.5.1.54). Catalysed by methylenetetrahydrofolate reductase (NADH): BIL_10210.
4-Phospho-L-aspartate <=> L-Aspartate 4-semialdehyde. L-Aspartate 4-semialdehyde + Orthophosphate + NADP+ <=> 4-Phospho-L-aspartate + NADPH + H+ (R02291, EC 1.2.1.11). Catalysed by aspartate-semialdehyde dehydrogenase: BIL_17980.
L-Ribulose 5-phosphate <=> D-Xylulose 5-phosphate (R05850, EC 5.1.3.4). Catalysed by L-ribulose-5-phosphate 4-epimerase: BIL_15290.
(Z)-But-2-ene-1,2,3-tricarboxylate <=> (2S,3R)-3-Hydroxybutane-1,2,3-tricarboxylate. (2S,3R)-3-Hydroxybutane-1,2,3-tricarboxylate <=> (Z)-But-2-ene-1,2,3-tricarboxylate + H2O (R04425, EC 4.2.1.99). Catalysed by aconitate hydratase A / 2-methylisocitrate dehydratase: BIL_07620.
Acetaldehyde <=> Acetate. Acetaldehyde + NAD+ + H2O <=> Acetate + NADH + H+ (R00710, EC 1.2.1.3). Catalysed by aldehyde dehydrogenase (NAD+): BIL_13560.
Ethylene glycol <=> Glycolaldehyde. Ethylene glycol + NAD+ <=> Glycolaldehyde + NADH + H+ (R01781, EC 1.1.1.77). Catalysed by lactaldehyde reductase: BIL_03160.
Pyruvate <=> Phosphoenolpyruvate. ATP + Pyruvate <=> ADP + Phosphoenolpyruvate (R00200, EC 2.7.1.40). Catalysed by pyruvate kinase: BIL_12170.
Pyruvate <=> Acetyl-CoA. Pyruvate + CoA + NAD+ <=> Acetyl-CoA + CO2 + NADH + H+ (R00209, EC 1.2.1.104). Catalysed by dihydrolipoyl dehydrogenase: BIL_13020.
Pyruvate <=> Acetyl-CoA. Acetyl-CoA + Formate <=> CoA + Pyruvate (R00212, EC 2.3.1.54). Catalysed by formate C-acetyltransferase: BIL_11800.
L-Glutamate <=> L-Glutamine. 2 L-Glutamate + NADP+ <=> L-Glutamine + 2-Oxoglutarate + NADPH + H+ (R00114, EC 1.4.1.13). Catalysed by glutamate synthase (NADPH) small chain: BIL_10500.
2-Oxoglutarate <=> Succinyl-CoA. 2-Oxoglutarate + CoA + NAD+ <=> Succinyl-CoA + CO2 + NADH + H+ (R08549, EC 1.2.1.105). Catalysed by dihydrolipoyl dehydrogenase: BIL_13020.
L-Glutamate <=> L-Glutamyl-tRNA(Glu). tRNA(Glu) + L-Glutamate + ATP <=> L-Glutamyl-tRNA(Glu) + Diphosphate + AMP (R05578, EC 6.1.1.17). Catalysed by glutamyl-tRNA synthetase: BIL_17780.
3-Phospho-D-glycerate <=> 3-Phosphonooxypyruvate. 3-Phospho-D-glycerate + NAD+ <=> 3-Phosphonooxypyruvate + NADH + H+ (R01513, EC 1.1.1.95). Catalysed by D-3-phosphoglycerate dehydrogenase / 2-oxoglutarate reductase: BIL_06750.
D-Fructose 6-phosphate <=> D-Erythrose 4-phosphate. D-Fructose 6-phosphate + Orthophosphate <=> Acetyl phosphate + D-Erythrose 4-phosphate + H2O (R00761, EC 4.1.2.22). Catalysed by xylulose-5-phosphate/fructose-6-phosphate phosphoketolase: BIL_11880.
D-Ribose 5-phosphate <=> 5-Phospho-alpha-D-ribose 1-diphosphate. ATP + D-Ribose 5-phosphate <=> AMP + 5-Phospho-alpha-D-ribose 1-diphosphate (R01049, EC 2.7.6.1). Catalysed by ribose-phosphate pyrophosphokinase: BIL_11940, BIL_17360.
L-Serine <=> 5,10-Methylenetetrahydromethanopterin. L-Serine + 5,6,7,8-Tetrahydromethanopterin <=> 5,10-Methylenetetrahydromethanopterin + Glycine + H2O (R09099, EC 2.1.2.1). Catalysed by glycine hydroxymethyltransferase: BIL_12610.
2-Phospho-D-glycerate <=> 3-Phospho-D-glycerate (R01518, EC 5.4.2.11). Catalysed by 2,3-bisphosphoglycerate-dependent phosphoglycerate mutase: BIL_03630, BIL_08200.
alpha-D-Glucose 6-phosphate <=> beta-D-Fructose 6-phosphate (R02740, EC 5.3.1.9). Catalysed by glucose-6-phosphate isomerase: BIL_15370.
D-Gluconic acid <=> 6-Phospho-D-gluconate. ATP + D-Gluconic acid <=> ADP + 6-Phospho-D-gluconate (R01737, EC 2.7.1.12). Catalysed by gluconokinase: BIL_19320.
L-Aspartate 4-semialdehyde <=> (2S,4S)-4-Hydroxy-2,3,4,5-tetrahydrodipicolinate. L-Aspartate 4-semialdehyde + Pyruvate <=> (2S,4S)-4-Hydroxy-2,3,4,5-tetrahydrodipicolinate + H2O (R10147, EC 4.3.3.7). Catalysed by 4-hydroxy-tetrahydrodipicolinate synthase: BIL_14280.
Ammonia <=> L-Glutamine. ATP + L-Glutamate + Ammonia <=> ADP + Orthophosphate + L-Glutamine (R00253, EC 6.3.1.2). Catalysed by glutamine synthetase: BIL_06630.
O-Succinyl-L-homoserine + Hydrogen sulfide <=> L-Homocysteine + Succinate (R01288, EC 2.5.1.48). Catalysed by cystathionine gamma-synthase: BIL_04560, BIL_13880.
O-Phospho-L-serine <=> L-Serine. O-Phospho-L-serine + H2O <=> L-Serine + Orthophosphate (R00582, EC 3.1.3.3). Catalysed by phosphoserine phosphatase: BIL_01860.
D-Fructose 1-phosphate <=> Glycerone phosphate. D-Fructose 1-phosphate <=> Glycerone phosphate + D-Glyceraldehyde (R02568, EC 4.1.2.13). Catalysed by fructose-bisphosphate aldolase, class II: BIL_18580.
alpha-D-Glucose <=> beta-D-Glucose (R01602, EC 5.1.3.3). Catalysed by aldose 1-epimerase: BIL_07250, BIL_07260.
beta-D-Glucose <=> beta-D-Glucose 6-phosphate. ATP + beta-D-Glucose <=> ADP + beta-D-Glucose 6-phosphate (R01600, EC 2.7.1.2). Catalysed by glucokinase: BIL_02990, BIL_07060.
beta-D-Glucose <=> beta-D-Glucose 6-phosphate. Polyphosphate + beta-D-Glucose <=> Polyphosphate + beta-D-Glucose 6-phosphate (R02187, EC 2.7.1.63). Catalysed by polyphosphate glucokinase: BIL_01170.
alpha-D-Glucose <=> alpha-D-Glucose 6-phosphate. ATP + alpha-D-Glucose <=> ADP + alpha-D-Glucose 6-phosphate (R01786, EC 2.7.1.2). Catalysed by glucokinase: BIL_02990, BIL_07060.
alpha-D-Glucose <=> alpha-D-Glucose 6-phosphate. Polyphosphate + alpha-D-Glucose <=> Polyphosphate + alpha-D-Glucose 6-phosphate (R02189, EC 2.7.1.63). Catalysed by polyphosphate glucokinase: BIL_01170.
D-Glucose 1-phosphate <=> alpha-D-Glucose 6-phosphate (R00959, EC 5.4.2.2). Catalysed by phosphoglucomutase: BIL_03870.
O-Phospho-L-homoserine <=> L-Threonine. O-Phospho-L-homoserine + H2O <=> L-Threonine + Orthophosphate (R01466, EC 4.2.3.1). Catalysed by threonine synthase: BIL_12620.
L-Threonine <=> Glycine. L-Threonine <=> Glycine + Acetaldehyde (R00751, EC 4.1.2.48). Catalysed by threonine aldolase: BIL_13330.
L-Homoserine <=> O-Succinyl-L-homoserine. Succinyl-CoA + L-Homoserine <=> CoA + O-Succinyl-L-homoserine (R01777, EC 2.3.1.46). Catalysed by homoserine O-succinyltransferase/O-acetyltransferase: BIL_16410.
(S)-Lactate <=> Pyruvate. (S)-Lactate + NAD+ <=> Pyruvate + NADH + H+ (R00703, EC 1.1.1.27). Catalysed by L-lactate dehydrogenase: BIL_06700, BIL_09300.
N-Succinyl-LL-2,6-diaminoheptanedioate <=> LL-2,6-Diaminoheptanedioate. N-Succinyl-LL-2,6-diaminoheptanedioate + H2O <=> Succinate + LL-2,6-Diaminoheptanedioate (R02734, EC 3.5.1.18). Catalysed by succinyl-diaminopimelate desuccinylase: BIL_05290, BIL_10930.
LL-2,6-Diaminoheptanedioate <=> meso-2,6-Diaminoheptanedioate (R02735, EC 5.1.1.7). Catalysed by diaminopimelate epimerase: BIL_00700.
O-Phospho-L-serine <=> 3-Phosphonooxypyruvate. O-Phospho-L-serine + 2-Oxoglutarate <=> 3-Phosphonooxypyruvate + L-Glutamate (R04173, EC 2.6.1.52). Catalysed by phosphoserine aminotransferase: BIL_03590.
2,3,4,5-Tetrahydrodipicolinate <=> (2S,4S)-4-Hydroxy-2,3,4,5-tetrahydrodipicolinate. 2,3,4,5-Tetrahydrodipicolinate + NAD+ + H2O <=> (2S,4S)-4-Hydroxy-2,3,4,5-tetrahydrodipicolinate + NADH + H+ (R04198, EC 1.17.1.8). Catalysed by 4-hydroxy-tetrahydrodipicolinate reductase: BIL_14290.
2,3,4,5-Tetrahydrodipicolinate <=> (2S,4S)-4-Hydroxy-2,3,4,5-tetrahydrodipicolinate. 2,3,4,5-Tetrahydrodipicolinate + NADP+ + H2O <=> (2S,4S)-4-Hydroxy-2,3,4,5-tetrahydrodipicolinate + NADPH + H+ (R04199, EC 1.17.1.8). Catalysed by 4-hydroxy-tetrahydrodipicolinate reductase: BIL_14290.
2,3,4,5-Tetrahydrodipicolinate <=> N-Succinyl-2-L-amino-6-oxoheptanedioate. Succinyl-CoA + 2,3,4,5-Tetrahydrodipicolinate + H2O <=> CoA + N-Succinyl-2-L-amino-6-oxoheptanedioate (R04365, EC 2.3.1.117). Catalysed by 2,3,4,5-tetrahydropyridine-2,6-dicarboxylate N-succinyltransferase: BIL_02470.
N-Succinyl-LL-2,6-diaminoheptanedioate <=> N-Succinyl-2-L-amino-6-oxoheptanedioate. N-Succinyl-LL-2,6-diaminoheptanedioate + 2-Oxoglutarate <=> N-Succinyl-2-L-amino-6-oxoheptanedioate + L-Glutamate (R04475, EC 2.6.1.17). Catalysed by acetylornithine/N-succinyldiaminopimelate aminotransferase: BIL_12890.
Chloroacetaldehyde <=> Chloroacetic acid. Chloroacetaldehyde + NAD+ + H2O <=> Chloroacetic acid + NADH + H+ (R05286, EC 1.2.1.3). Catalysed by aldehyde dehydrogenase (NAD+): BIL_13560.
trans-3-Chloroallyl aldehyde <=> trans-3-Chloroacrylic acid. trans-3-Chloroallyl aldehyde + H2O <=> trans-3-Chloroacrylic acid + 2 H+ (R05237, EC 1.2.1.3). Catalysed by aldehyde dehydrogenase (NAD+): BIL_13560.
cis-3-Chloroallyl aldehyde <=> cis-3-Chloroacrylic acid. cis-3-Chloroallyl aldehyde + H2O <=> cis-3-Chloroacrylic acid + 2 H+ (R05238, EC 1.2.1.3). Catalysed by aldehyde dehydrogenase (NAD+): BIL_13560.

[Modules complete in this genome]
Pentose phosphate pathway (Pentose phosphate cycle) (M00004)
Pentose phosphate pathway, oxidative phase, glucose-6P => ribulose-5P (M00006)
Pentose phosphate pathway, non-oxidative phase, fructose-6P => ribose-5P (M00007)

[Related pathways]
Glycolysis / Gluconeogenesis; Citrate cycle (TCA cycle); Pentose phosphate pathway; Fructose and mannose metabolism; Ascorbate and aldarate metabolism; Purine metabolism; Glycine, serine and threonine metabolism; Lysine biosynthesis; Lysine degradation; Tyrosine metabolism; Phenylalanine metabolism; Inositol phosphate metabolism; Pyruvate metabolism; Chloroalkane and chloroalkene degradation; Glyoxylate and dicarboxylate metabolism; Methane metabolism; Vitamin B6 metabolism; Nicotinate and nicotinamide metabolism; Nitrogen metabolism; Sulfur metabolism
